D-Glutamine and D-glutamate metabolism in Mycobacterium leprae (strain Br4923)
Subsystem of Path2Models BMID000000141453, a genome-scale metabolic model of Mycobacterium leprae (strain Br4923). It holds 6 reactions and 18 genes.
The model assigns no subsystems; reactions are grouped by the KEGG pathway of their KEGG reaction, so a group may be only a fragment of its pathway. Arrows are two-way because the pipeline did not curate directions.

1. UDP-N-acetylmuramoyl-L-alanine:D-glutamate ligase(ADP-forming) (MNXR5205_i), EC 6.3.2.9
   H(+) + ADP + phosphate + UDP-N-acetylmuramoyl-L-alanyl-D-glutamate(4-) ⇌ UDP-N-acetylmuramoyl-L-alaninate(3-) + ATP + D-glutamate  (intracellular)
   Genes: MLBr_00912 or MetaCyc_GJP6_929_MONOMER
   KEGG R02783

2. glutamate racemase (MNXR31606_i), EC 5.1.1.3
   L-glutamate ⇌ D-glutamate  (intracellular)
   Genes: MLBr_01172 or MetaCyc_GJP6_1193_MONOMER
   KEGG R00260

3. UDP-N-acetylmuramate:L-alanine ligase (ADP-forming) (MNXR55986_i), EC 6.3.2.8
   H(+) + UDP-N-acetylmuramoyl-L-alaninate(3-) + ADP + phosphate ⇌ ATP + L-alanine zwitterion + UDP-N-acetyl-alpha-D-muramate  (intracellular)
   Genes: MLBr_00915 or MetaCyc_GJP6_932_MONOMER
   KEGG R03193

4. L-Glutamine amidohydrolase (MNXR32746_i), EC 1.4.1.13, 1.4.7.1, 3.5.1.2, 3.5.1.38, 4.3.3.6, 6.3.5.4, 6.3.5.5
   H2O + L-glutamine zwitterion ⇌ NH4(+) + L-glutamate  (intracellular)
   Genes: MLBr_00925 or MLBr_01631 or MetaCyc_GJP6_462_MONOMER or MetaCyc_GJP6_1220_MONOMER or MetaCyc_GJP6_64_MONOMER or MetaCyc_GJP6_65_MONOMER or MetaCyc_GJP6_547_MONOMER or MetaCyc_GJP6_548_MONOMER or MetaCyc_GJP6_891_MONOMER
   KEGG R00256

5. L-glutamate:NAD+ oxidoreductase (deaminating) (MNXR32818_i), EC 1.4.1.2, 1.4.1.3, 1.4.1.4
   H2O + NAD(+) + L-glutamate ⇌ H(+) + NADH(2-) + NH4(+) + 2-oxoglutarate  (intracellular)
   Genes: MLBr_01249 or MLBr_00061 or MLBr_00062
   KEGG R00243

6. L-Glutamate:NADP+ oxidoreductase (deaminating) (MNXR33333_i), EC 1.4.1.13, 1.4.1.2, 1.4.1.3, 1.4.1.4
   H2O + NADP(+) + L-glutamate ⇌ H(+) + NH4(+) + 2-oxoglutarate + NADPH  (intracellular)
   Genes: MLBr_00061 or MLBr_00062 or MLBr_01249 or MetaCyc_GJP6_64_MONOMER or MetaCyc_GJP6_65_MONOMER
   KEGG R00248